AGORA2 Streptococcus pneumoniae CDC1873 00: genome-scale metabolic model of Streptococcus pneumoniae CDC1873 00 (version 2.01)
AGORA2 reconstructs the metabolism of human-associated microbes: drafts from KBase/ModelSEED refined with the DEMETER pipeline (Heinken et al. 2023, PMID 36658342).

The model has 1106 reactions, 949 metabolites and 650 genes. Metabolites by compartment: cytosol 805, extracellular space 144.

Subsystems (reactions, genes):
- Exchange/demand reaction: 157, 111
- Transport, extracellular: 144, 126
- Glycerophospholipid metabolism: 123, 15
- Fatty acid synthesis: 92, 3
- Nucleotide interconversion: 53, 26
- Cell wall biosynthesis: 52, 20
- Glycolysis/gluconeogenesis: 30, 30
- Valine, leucine, and isoleucine metabolism: 22, 12
- Folate metabolism: 22, 17
- Pyrimidine synthesis: 22, 15
- Ubiquinone and other terpenoid-quinone biosynthesis: 21, 1
- Methionine and cysteine metabolism: 20, 22
- Starch and sucrose metabolism: 19, 7
- Peptide metabolism: 18, 2
- Pentose phosphate pathway: 18, 16
- Pyruvate metabolism: 15, 18
- Arginine and proline metabolism: 14, 10
- Aminosugar metabolism: 13, 18
- Vitamin B12 metabolism: 11, 1
- Purine synthesis: 11, 10
- Vitamin B2 metabolism: 11, 9
- Glycine, serine, alanine, and threonine metabolism: 11, 8
- Phenylalanine metabolism: 11, 12
- NAD metabolism: 11, 9
- Galactose metabolism: 10, 14
- CoA synthesis: 9, 9
- Alanine and aspartate metabolism: 9, 9
- Terpenoid backbone biosynthesis: 9, 1
- Thiamine metabolism: 9, 13
- Lysine metabolism: 8, 8
- Tryptophan metabolism: 8, 11
- Fructose and mannose metabolism: 8, 8
- Plant polysaccharide degradation: 8, 1
- Purine catabolism: 7, 6
- Heme synthesis: 7, 2
- Pyrimidine catabolism: 7, 8
- Pentose and glucuronate interconversions: 6, 4
- Glutamate metabolism: 6, 5
- Drug metabolism: 5, 3
- Squalene and cholesterol synthesis: 5, 5
- Butanoate metabolism: 4, 6
- Nucleotide salvage pathway: 4, 4
- Glutathione metabolism: 4, 2
- Reactions with no subsystem: 4, 5
- Urea cycle: 4, 2
- Vitamin B6 metabolism: 3, 4
- Tetrahydrobiopterin metabolism: 3, 2
- Cholesterol metabolism: 3, 2
- Hyaluronan metabolism: 3, 0
- Inositol phosphate metabolism: 3, 1
- Propanoate metabolism: 3, 4
- Tyrosine metabolism: 3, 4
- Fatty acid oxidation: 2, 3
- Citric acid cycle: 2, 0
- Nucleotide sugar metabolism: 2, 2
- tRNA Charging: 2, 1
- ROS detoxification: 2, 2
- Benzoate degradation: 1, 1
- Ascorbate and aldarate metabolism: 1, 1
- Biotin metabolism: 1, 3
- Miscellaneous: 1, 1
- Biosynthesis of siderophore group nonribosomal peptides: 1, 1
- Glyoxylate and dicarboxylate metabolism: 1, 1
- Oxidative phosphorylation: 1, 1
- Lipoate metabolism: 1, 1
- Lipopolysaccharide biosynthesis: 1, 1
- Others: 1, 2
- Sulfur metabolism: 1, 2
- Methane metabolism: 1, 0
- Unassigned: 1, 6